Rectum.out.p_ctg.gfa.seq.fa.len.linear.fa.bin.313 (ParkinsonLab/ChickenGIT_modeling): UMP biosynthesis I
Organism: an organism or community that the file does not name
8 reactions and 4 genes.

- H2O + 2 ATP + L-Glutamine + H2CO3 → 2 ADP + Phosphate + 2 H+ + Carbamoylphosphate + L-Glutamate in the cytosol. hydrogen-carbonate:L-glutamine amido-ligase (ADP-forming, carbamate-phosphorylating) (EC 6.3.5.5, 2.7.2.9), no gene assigned. KEGG R00575; MetaNetX MNXR96485.
- Carbamoylphosphate + L-Aspartate ⇌ Phosphate + H+ + N-Carbamoyl-L-aspartate in the cytosol. Carbamoyl-phosphate:L-aspartate carbamoyltransferase (EC 2.1.3.2), no gene assigned. KEGG R01397; MetaNetX MNXR96080.
- H2O + S-Dihydroorotate ⇌ H+ + N-Carbamoyl-L-aspartate in the cytosol. (S)-Dihydroorotate amidohydrolase (EC 3.5.2.3), encoded by Rectum_out_p_ctg_gfa_seq_fa_len_linear_f_380757_379501. KEGG R01993; MetaNetX MNXR97428.
- 2 ATP + NH3 + H2CO3 → 2 ADP + Phosphate + 2 H+ + Carbamoylphosphate in the cytosol. rxn07456 (EC 6.3.5.5, 2.7.2.9), no gene assigned. KEGG R07641; MetaNetX MNXR96486.
- S-Dihydroorotate + Ubiquinone-8 → Orotate + Ubiquinol-8 in the cytosol. (S)-dihydroorotate:quinone oxidoreductase (EC 1.3.98.1, 1.3.3.1), encoded by Rectum_out_p_ctg_gfa_seq_fa_len_linear_f_1213903_1214811.
- PRPP + Orotate → H+ + PPi + Orotidylic acid in the cytosol. Orotidine-5'-phosphate:diphosphate phospho-alpha-D-ribosyl-transferase (EC 2.4.2.10), encoded by Rectum_out_p_ctg_gfa_seq_fa_len_linear_f_1215525_1216157. KEGG R01870; MetaNetX MNXR102231.
- H+ + Orotidylic acid → CO2 + UMP in the cytosol. orotidine-5'-phosphate carboxy-lyase (UMP-forming) (EC 4.1.1.23), encoded by Rectum_out_p_ctg_gfa_seq_fa_len_linear_f_1214813_1215514. KEGG R00965; MetaNetX MNXR102190.
- PRPP + 5-FU → PPi + 5-Fluorouridine monophosphate in the cytosol. 5-fluorouridine monophosphate:diphosphate phospho-alpha-D-ribosyl-transferase (EC 2.4.2.10), encoded by Rectum_out_p_ctg_gfa_seq_fa_len_linear_f_1215525_1216157. KEGG R08231; MetaNetX MNXR95071.

Genes: Rectum_out_p_ctg_gfa_seq_fa_len_linear_f_1214813_1215514, Rectum_out_p_ctg_gfa_seq_fa_len_linear_f_1215525_1216157, Rectum_out_p_ctg_gfa_seq_fa_len_linear_f_380757_379501, Rectum_out_p_ctg_gfa_seq_fa_len_linear_f_1213903_1214811